A KEGG organism pathway
Organism: Acinetobacter radioresistens (Prokaryotes > Bacteria > other Gammaproteobacteria > Acinetobacter)
The steps and any description are KEGG's general ones. This genome's genes are matched to them by orthology.
Only part of this genome's gene assignments is listed here. (part 1 of 2)

## Reaction sequence 1
1. Benzoate <=> (1R,6S)-1,6-Dihydroxycyclohexa-2,4-diene-1-carboxylate. Benzoate + NADH + H+ + Oxygen <=> (1R,6S)-1,6-Dihydroxycyclohexa-2,4-diene-1-carboxylate + NAD+ (R05621, EC 1.14.12.10). Catalysed by benzoate/toluate 1,2-dioxygenase subunit alpha: benA (DOM24_07520); benzoate/toluate 1,2-dioxygenase subunit beta: benB (DOM24_07525).
2. (1R,6S)-1,6-Dihydroxycyclohexa-2,4-diene-1-carboxylate <=> Catechol. (1R,6S)-1,6-Dihydroxycyclohexa-2,4-diene-1-carboxylate + NAD+ <=> Catechol + NADH + CO2 + H+ (R00813, EC 1.3.1.25). Catalysed by dihydroxycyclohexadiene carboxylate dehydrogenase: DOM24_07535.
3. New starting compound: Toluate <=> cis-1,2-Dihydroxy-4-methylcyclohexa-3,5-diene-1-carboxylate. Toluate + Oxygen + NADH + H+ <=> cis-1,2-Dihydroxy-4-methylcyclohexa-3,5-diene-1-carboxylate + NAD+ (R05290, EC 1.14.12.-). Catalysed by benzoate/toluate 1,2-dioxygenase subunit alpha: benA; benzoate/toluate 1,2-dioxygenase subunit beta: benB.
4. cis-1,2-Dihydroxy-4-methylcyclohexa-3,5-diene-1-carboxylate <=> 4-Methylcatechol. cis-1,2-Dihydroxy-4-methylcyclohexa-3,5-diene-1-carboxylate + NAD+ <=> 4-Methylcatechol + CO2 + NADH + H+ (R05292, EC 1.3.1.67). Catalysed by dihydroxycyclohexadiene carboxylate dehydrogenase: DOM24_07535.
5. New starting compound: o-Toluate <=> 1,2-Dihydroxy-6-methylcyclohexa-3,5-dienecarboxylate. o-Toluate + Oxygen + NADH + H+ <=> 1,2-Dihydroxy-6-methylcyclohexa-3,5-dienecarboxylate + NAD+ (R05428, EC 1.14.12.-). Catalysed by benzoate/toluate 1,2-dioxygenase subunit alpha: benA; benzoate/toluate 1,2-dioxygenase subunit beta: benB.
6. 1,2-Dihydroxy-6-methylcyclohexa-3,5-dienecarboxylate <=> 2,3-Dihydroxytoluene. 1,2-Dihydroxy-6-methylcyclohexa-3,5-dienecarboxylate + NAD+ <=> 2,3-Dihydroxytoluene + NADH + CO2 + H+ (R05314, EC 1.3.1.68). Catalysed by dihydroxycyclohexadiene carboxylate dehydrogenase: DOM24_07535.
7. New starting compound: m-Methylbenzoate <=> 1,6-Dihydroxy-5-methylcyclohexa-2,4-dienecarboxylate. m-Methylbenzoate + NADH + Oxygen + H+ <=> 1,6-Dihydroxy-5-methylcyclohexa-2,4-dienecarboxylate + NAD+ (R05665, EC 1.14.12.-). Catalysed by benzoate/toluate 1,2-dioxygenase subunit alpha: benA; benzoate/toluate 1,2-dioxygenase subunit beta: benB.
8. 1,6-Dihydroxy-5-methylcyclohexa-2,4-dienecarboxylate <=> 2,3-Dihydroxytoluene. 1,6-Dihydroxy-5-methylcyclohexa-2,4-dienecarboxylate + NAD+ <=> 2,3-Dihydroxytoluene + CO2 + NADH + H+ (R05309, EC 1.3.1.-). Catalysed by dihydroxycyclohexadiene carboxylate dehydrogenase: DOM24_07535.

## Reaction sequence 2
1. Oxaloacetate + Propanoyl-CoA <=> 2-Methylcitrate. 2-Methylcitrate + CoA <=> Propanoyl-CoA + Oxaloacetate + H2O (R00931, EC 2.3.3.5). Catalysed by 2-methylcitrate synthase: DOM24_05645.
2. 2-Methylcitrate <=> 2-Methyl-trans-aconitate. 2-Methylcitrate <=> 2-Methyl-trans-aconitate + H2O (R11263, EC 4.2.1.117). Catalysed by 2-methylcitrate dehydratase (2-methyl-trans-aconitate forming): acnD (DOM24_11490).
3. 2-Methyl-trans-aconitate <=> (Z)-But-2-ene-1,2,3-tricarboxylate (R11264, EC 5.3.3.-). Catalysed by 2-methylaconitate isomerase: prpF (DOM24_03045).
4. (Z)-But-2-ene-1,2,3-tricarboxylate <=> (2S,3R)-3-Hydroxybutane-1,2,3-tricarboxylate. (2S,3R)-3-Hydroxybutane-1,2,3-tricarboxylate <=> (Z)-But-2-ene-1,2,3-tricarboxylate + H2O (R04425, EC 4.2.1.99). Catalysed by aconitate hydratase 2 / 2-methylisocitrate dehydratase: DOM24_05150; aconitate hydratase A / 2-methylisocitrate dehydratase: acnA (DOM24_02355).
5. (2S,3R)-3-Hydroxybutane-1,2,3-tricarboxylate <=> Succinate. (2S,3R)-3-Hydroxybutane-1,2,3-tricarboxylate <=> Pyruvate + Succinate (R00409, EC 4.1.3.30). Catalysed by isocitrate/methylisocitrate lyase: DOM24_10150; methylisocitrate lyase: DOM24_05640.
6. Succinate <=> Fumarate. Quinone + Succinate <=> Hydroquinone + Fumarate (R02164, EC 1.3.5.1). Catalysed by succinate dehydrogenase flavoprotein subunit: DOM24_03480; succinate dehydrogenase iron-sulfur subunit: sdhB (DOM24_03485); succinate dehydrogenase cytochrome b subunit: sdhC (DOM24_03470); succinate dehydrogenase membrane anchor subunit: sdhD (DOM24_03475).
7. Fumarate <=> (S)-Malate. (S)-Malate <=> Fumarate + H2O (R01082, EC 4.2.1.2). Catalysed by fumarate hydratase, class I: DOM24_02025; fumarate hydratase, class II: fumC (DOM24_06375).
8. (S)-Malate <=> Oxaloacetate. (S)-Malate + NAD+ <=> Oxaloacetate + NADH + H+ (R00342, EC 1.1.1.37). Catalysed by malate dehydrogenase: DOM24_12455.

## Reaction sequence 3
1. D-Fructose 6-phosphate + D-Glyceraldehyde 3-phosphate <=> D-Erythrose 4-phosphate + D-Xylulose 5-phosphate (R01067, EC 2.2.1.1). Catalysed by transketolase: tkt (DOM24_07930).
2. D-Erythrose 4-phosphate + D-Fructose 6-phosphate <=> Sedoheptulose 7-phosphate + D-Glyceraldehyde 3-phosphate. Sedoheptulose 7-phosphate + D-Glyceraldehyde 3-phosphate <=> D-Erythrose 4-phosphate + D-Fructose 6-phosphate (R08575, EC 2.2.1.2). Catalysed by transaldolase: tal (DOM24_07820).
3. Sedoheptulose 7-phosphate + D-Glyceraldehyde 3-phosphate <=> D-Ribose 5-phosphate + D-Xylulose 5-phosphate (R01641, EC 2.2.1.1). Catalysed by transketolase: tkt.
4. D-Xylulose 5-phosphate <=> D-Ribulose 5-phosphate. D-Ribulose 5-phosphate <=> D-Xylulose 5-phosphate (R01529, EC 5.1.3.1). Catalysed by ribulose-phosphate 3-epimerase: DOM24_11980.
5. D-Ribulose 5-phosphate <=> D-Ribose 5-phosphate. D-Ribose 5-phosphate <=> D-Ribulose 5-phosphate (R01056, EC 5.3.1.6). Catalysed by ribose 5-phosphate isomerase A: DOM24_05590.

## Reaction sequence 4
1. Catechol <=> cis,cis-Muconate. Catechol + Oxygen <=> cis,cis-Muconate (R00817, EC 1.13.11.1). Catalysed by catechol 1,2-dioxygenase: catA (DOM24_07515), catA (DOM24_08250).
2. cis,cis-Muconate <=> (S)-5-Oxo-2,5-dihydrofuran-2-acetate (R06989, EC 5.5.1.1). Catalysed by muconate cycloisomerase: DOM24_07505.
3. (S)-5-Oxo-2,5-dihydrofuran-2-acetate <=> 2-Oxo-2,3-dihydrofuran-5-acetate (R06990, EC 5.3.3.4). Catalysed by muconolactone D-isomerase: catC (DOM24_07510).
4. 2-Oxo-2,3-dihydrofuran-5-acetate <=> 3-Oxoadipate. 2-Oxo-2,3-dihydrofuran-5-acetate + H2O <=> 3-Oxoadipate (R02991, EC 3.1.1.24). Catalysed by 3-oxoadipate enol-lactonase: pcaD (DOM24_07560).

## Reaction sequence 5
1. Acetyl-CoA <=> Acetyl phosphate. Acetyl-CoA + Orthophosphate <=> CoA + Acetyl phosphate (R00230, EC 2.3.1.8). Catalysed by phosphate acetyltransferase: DOM24_02035.
2. Acetyl phosphate <=> Acetate. ATP + Acetate <=> ADP + Acetyl phosphate (R00315, EC 2.7.2.1). Catalysed by acetate kinase: DOM24_02040.

## Reaction sequence 6 (genes listed for only part of it)
1. CO2 + D-Ribulose 1,5-bisphosphate <=> 3-Phospho-D-glycerate. Reaction R00024.
2. 3-Phospho-D-glycerate <=> 3-Phospho-D-glyceroyl phosphate. ATP + 3-Phospho-D-glycerate <=> ADP + 3-Phospho-D-glyceroyl phosphate (R01512, EC 2.7.2.3). Catalysed by phosphoglycerate kinase: pgk (DOM24_07720).
3. 3-Phospho-D-glyceroyl phosphate <=> D-Glyceraldehyde 3-phosphate. D-Glyceraldehyde 3-phosphate + Orthophosphate + NAD+ <=> 3-Phospho-D-glyceroyl phosphate + NADH + H+ (R01061, EC 1.2.1.12). Catalysed by glyceraldehyde 3-phosphate dehydrogenase (phosphorylating): DOM24_04625, DOM24_09250.
4. D-Glyceraldehyde 3-phosphate <=> Glycerone phosphate (R01015, EC 5.3.1.1). Catalysed by triosephosphate isomerase (TIM): DOM24_01200.
5. D-Glyceraldehyde 3-phosphate + Glycerone phosphate <=> D-Fructose 1,6-bisphosphate. D-Fructose 1,6-bisphosphate <=> Glycerone phosphate + D-Glyceraldehyde 3-phosphate (R01068, EC 4.1.2.13). Catalysed by fructose-bisphosphate aldolase, class II: DOM24_07710.
6. D-Fructose 1,6-bisphosphate <=> D-Fructose 6-phosphate. D-Fructose 1,6-bisphosphate + H2O <=> D-Fructose 6-phosphate + Orthophosphate (R00762, EC 3.1.3.11). Catalysed by fructose-1,6-bisphosphatase I: DOM24_09535.
7. D-Fructose 6-phosphate + D-Glyceraldehyde 3-phosphate <=> D-Erythrose 4-phosphate + D-Xylulose 5-phosphate. Reaction R01067 (tkt), as in step 1 of reaction sequence 3.
8. D-Erythrose 4-phosphate + Glycerone phosphate <=> Sedoheptulose 1,7-bisphosphate. Sedoheptulose 1,7-bisphosphate <=> Glycerone phosphate + D-Erythrose 4-phosphate (R01829, EC 4.1.2.13). Catalysed by fructose-bisphosphate aldolase, class II: DOM24_07710.
9. From the product of step 7: D-Erythrose 4-phosphate + D-Fructose 6-phosphate <=> Sedoheptulose 7-phosphate + D-Glyceraldehyde 3-phosphate. Reaction R08575 (tal), as in step 2 of reaction sequence 3.
10. From the product of step 8: Sedoheptulose 1,7-bisphosphate <=> Sedoheptulose 7-phosphate. Reaction R01845.
11. Sedoheptulose 7-phosphate + D-Glyceraldehyde 3-phosphate <=> D-Ribose 5-phosphate + D-Xylulose 5-phosphate. Reaction R01641 (tkt), as in step 3 of reaction sequence 3.
12. D-Ribose 5-phosphate <=> D-Ribulose 5-phosphate. Reaction R01056 (DOM24_05590), as in step 5 of reaction sequence 3.
13. From the product of step 11: D-Xylulose 5-phosphate <=> D-Ribulose 5-phosphate. Reaction R01529 (DOM24_11980), as in step 4 of reaction sequence 3.
14. D-Ribulose 5-phosphate <=> D-Ribulose 1,5-bisphosphate. Reaction R01523.

## Reaction sequence 7 (genes listed for only part of it)
1. Acetyl-CoA <=> Pyruvate. Reaction R01196 or R10866.
2. Pyruvate <=> Phosphoenolpyruvate. ATP + Pyruvate + H2O <=> AMP + Phosphoenolpyruvate + Orthophosphate (R00199, EC 2.7.9.2). Catalysed by pyruvate, water dikinase: DOM24_05020.
3. Phosphoenolpyruvate <=> Oxaloacetate. Orthophosphate + Oxaloacetate <=> H2O + Phosphoenolpyruvate + CO2 (R00345, EC 4.1.1.31). Catalysed by phosphoenolpyruvate carboxylase: DOM24_14210.
4. Oxaloacetate <=> (S)-Malate. Reaction R00342 (DOM24_12455), as in step 8 of reaction sequence 2.
5. (S)-Malate <=> Fumarate. Reaction R01082 (DOM24_02025, fumC), as in step 7 of reaction sequence 2.
6. Fumarate <=> Succinate. Reaction R02164 (DOM24_03480, sdhB, sdhC, sdhD), as in step 6 of reaction sequence 2.
7. Succinate <=> Succinyl-CoA. ATP + Succinate + CoA <=> ADP + Orthophosphate + Succinyl-CoA (R00405, EC 6.2.1.5). Catalysed by succinyl-CoA synthetase alpha subunit: DOM24_03510; succinyl-CoA synthetase beta subunit: DOM24_03505.
8. Succinyl-CoA <=> 2-Oxoglutarate. Reaction R01197.
9. 2-Oxoglutarate <=> Isocitrate. Isocitrate + NADP+ <=> 2-Oxoglutarate + CO2 + NADPH + H+ (R00267, EC 1.1.1.42). Catalysed by isocitrate dehydrogenase: DOM24_04230, DOM24_04245.
10. Isocitrate <=> cis-Aconitate. Isocitrate <=> cis-Aconitate + H2O (R01900, EC 4.2.1.3). Catalysed by aconitate hydratase: acnA; aconitate hydratase 2 / 2-methylisocitrate dehydratase: DOM24_05150.
11. cis-Aconitate <=> Citrate. Citrate <=> cis-Aconitate + H2O (R01325, EC 4.2.1.3). Catalysed by aconitate hydratase: acnA; aconitate hydratase 2 / 2-methylisocitrate dehydratase: DOM24_05150.
12. Citrate <=> (3S)-Citryl-CoA. Reaction R01322.
13. (3S)-Citryl-CoA <=> Oxaloacetate + Acetyl-CoA. Reaction R00354.

## Reaction sequence 8
1. Phenylacetic acid <=> Phenylacetyl-CoA. ATP + Phenylacetic acid + CoA <=> AMP + Diphosphate + Phenylacetyl-CoA (R02539, EC 6.2.1.30). Catalysed by phenylacetate-CoA ligase: paaF (DOM24_06780).
2. Phenylacetyl-CoA <=> 2-(1,2-Epoxy-1,2-dihydrophenyl)acetyl-CoA. Phenylacetyl-CoA + Oxygen + NADPH + H+ <=> 2-(1,2-Epoxy-1,2-dihydrophenyl)acetyl-CoA + H2O + NADP+ (R09838, EC 1.14.13.149). Catalysed by ring-1,2-phenylacetyl-CoA epoxidase subunit PaaA: DOM24_06810; ring-1,2-phenylacetyl-CoA epoxidase subunit PaaC: paaI (DOM24_06800); ring-1,2-phenylacetyl-CoA epoxidase subunit PaaD: paaJ (DOM24_06795); ring-1,2-phenylacetyl-CoA epoxidase subunit PaaE: paaK (DOM24_06790).
3. 2-(1,2-Epoxy-1,2-dihydrophenyl)acetyl-CoA <=> 2-Oxepin-2(3H)-ylideneacetyl-CoA (R09837, EC 5.3.3.18). Catalysed by 2-(1,2-epoxy-1,2-dihydrophenyl)acetyl-CoA isomerase: DOM24_06660, DOM24_06785.
4. 2-Oxepin-2(3H)-ylideneacetyl-CoA <=> 3-Oxo-5,6-dehydrosuberyl-CoA semialdehyde. 2-Oxepin-2(3H)-ylideneacetyl-CoA + H2O <=> 3-Oxo-5,6-dehydrosuberyl-CoA semialdehyde (R09836, EC 3.3.2.12). Catalysed by oxepin-CoA hydrolase / 3-oxo-5,6-dehydrosuberyl-CoA semialdehyde dehydrogenase: DOM24_06815.
5. 3-Oxo-5,6-dehydrosuberyl-CoA semialdehyde <=> 3-Oxo-5,6-dehydrosuberyl-CoA. 3-Oxo-5,6-dehydrosuberyl-CoA semialdehyde + NADP+ + H2O <=> 3-Oxo-5,6-dehydrosuberyl-CoA + NADPH + H+ (R09820, EC 1.2.1.91). Catalysed by oxepin-CoA hydrolase / 3-oxo-5,6-dehydrosuberyl-CoA semialdehyde dehydrogenase: DOM24_06815.
6. 3-Oxo-5,6-dehydrosuberyl-CoA <=> 5-Carboxy-2-pentenoyl-CoA. 3-Oxo-5,6-dehydrosuberyl-CoA + CoA <=> 5-Carboxy-2-pentenoyl-CoA + Acetyl-CoA (R09839, EC 2.3.1.223). Catalysed by 2-(1,2-epoxy-1,2-dihydrophenyl)acetyl-CoA isomerase: DOM24_06660, DOM24_06785.
7. 5-Carboxy-2-pentenoyl-CoA <=> (3S)-3-Hydroxyadipyl-CoA. 5-Carboxy-2-pentenoyl-CoA + H2O <=> (3S)-3-Hydroxyadipyl-CoA (R06942, EC 4.2.1.17). Catalysed by enoyl-CoA hydratase: DOM24_06740, DOM24_14435; 3-hydroxyacyl-CoA dehydrogenase / enoyl-CoA hydratase / 3-hydroxybutyryl-CoA epimerase: DOM24_02800; 3-hydroxyacyl-CoA dehydrogenase / enoyl-CoA hydratase / 3-hydroxybutyryl-CoA epimerase / enoyl-CoA isomerase: DOM24_01095.
8. (3S)-3-Hydroxyadipyl-CoA <=> 3-Oxoadipyl-CoA. (3S)-3-Hydroxyadipyl-CoA + NAD+ <=> 3-Oxoadipyl-CoA + NADH + H+ (R06941, EC 1.1.1.157, 1.1.1.35). Catalysed by 3-hydroxybutyryl-CoA dehydrogenase: DOM24_03900, DOM24_14440; 3-hydroxyacyl-CoA dehydrogenase / enoyl-CoA hydratase / 3-hydroxybutyryl-CoA epimerase: DOM24_02800; 3-hydroxyacyl-CoA dehydrogenase / enoyl-CoA hydratase / 3-hydroxybutyryl-CoA epimerase / enoyl-CoA isomerase: DOM24_01095.
9. 3-Oxoadipyl-CoA <=> Succinyl-CoA. Succinyl-CoA + Acetyl-CoA <=> CoA + 3-Oxoadipyl-CoA (R00829, EC 2.3.1.16, 2.3.1.174). Catalysed by acetyl-CoA acyltransferase: DOM24_01090; 3-oxoadipyl-CoA thiolase: pcaF (DOM24_07555).

## Reaction sequence 9 (genes listed for only part of it)
1. beta-D-Glucose 6-phosphate <=> D-Glucono-1,5-lactone 6-phosphate. Reaction R02736 or R10907.
2. D-Glucono-1,5-lactone 6-phosphate <=> 6-Phospho-D-gluconate. Reaction R02035.
3. 6-Phospho-D-gluconate <=> D-Ribulose 5-phosphate. Reaction R01528 or R10221.
4. D-Ribulose 5-phosphate <=> D-Xylulose 5-phosphate. Reaction R01529 (DOM24_11980), as in step 4 of reaction sequence 3.
5. From the product of step 3: D-Ribulose 5-phosphate <=> D-Ribose 5-phosphate. Reaction R01056 (DOM24_05590), as in step 5 of reaction sequence 3.
6. D-Ribose 5-phosphate + D-Xylulose 5-phosphate <=> Sedoheptulose 7-phosphate + D-Glyceraldehyde 3-phosphate. Reaction R01641 (tkt), as in step 3 of reaction sequence 3.
7. Sedoheptulose 7-phosphate + D-Glyceraldehyde 3-phosphate <=> D-Erythrose 4-phosphate + D-Fructose 6-phosphate. Reaction R08575 (tal), as in step 2 of reaction sequence 3.
8. D-Erythrose 4-phosphate + D-Xylulose 5-phosphate <=> D-Fructose 6-phosphate + D-Glyceraldehyde 3-phosphate. Reaction R01067 (tkt), as in step 1 of reaction sequence 3.
9. D-Fructose 6-phosphate <=> alpha-D-Glucose 6-phosphate. alpha-D-Glucose 6-phosphate <=> D-Fructose 6-phosphate (R13199, EC 5.3.1.9). Catalysed by glucose-6-phosphate isomerase: DOM24_00325.
10. alpha-D-Glucose 6-phosphate <=> beta-D-Glucose 6-phosphate (R02739, EC 5.3.1.9). Catalysed by glucose-6-phosphate isomerase: DOM24_00325.

## Reaction sequence 10 (genes listed for only part of it)
1. trans-Cinnamate <=> cis-3-(3-Carboxyethenyl)-3,5-cyclohexadiene-1,2-diol. trans-Cinnamate + Oxygen + NADH + H+ <=> cis-3-(3-Carboxyethenyl)-3,5-cyclohexadiene-1,2-diol + NAD+ (R06783, EC 1.14.12.19). Catalysed by 3-phenylpropionate/trans-cinnamate dioxygenase ferredoxin reductase component: DOM24_01630, DOM24_08200; 3-phenylpropionate/trans-cinnamate dioxygenase subunit alpha: DOM24_01605; 3-phenylpropionate/trans-cinnamate dioxygenase subunit beta: DOM24_01610.
2. cis-3-(3-Carboxyethenyl)-3,5-cyclohexadiene-1,2-diol <=> trans-2,3-Dihydroxycinnamate. cis-3-(3-Carboxyethenyl)-3,5-cyclohexadiene-1,2-diol + NAD+ <=> trans-2,3-Dihydroxycinnamate + NADH + H+ (R06785, EC 1.3.1.87). Catalysed by 2,3-dihydroxy-2,3-dihydrophenylpropionate dehydrogenase: DOM24_01620.
3. From the substrate of step 1: trans-Cinnamate => trans-3-Hydroxycinnamate. Reaction R06781.
4. trans-3-Hydroxycinnamate <=> trans-2,3-Dihydroxycinnamate. trans-3-Hydroxycinnamate + Oxygen + NADH + H+ <=> trans-2,3-Dihydroxycinnamate + H2O + NAD+ (R06787, EC 1.14.13.127). Catalysed by 3-(3-hydroxy-phenyl)propionate hydroxylase: DOM24_10320.
5. trans-2,3-Dihydroxycinnamate <=> 2-Hydroxy-6-ketononatrienedioate. trans-2,3-Dihydroxycinnamate + Oxygen <=> 2-Hydroxy-6-ketononatrienedioate (R06788, EC 1.13.11.16). Catalysed by 2,3-dihydroxyphenylpropionate 1,2-dioxygenase: DOM24_01625.
6. 2-Hydroxy-6-ketononatrienedioate <=> 2-Hydroxy-2,4-pentadienoate. Reaction R06789.
7. 2-Hydroxy-2,4-pentadienoate <=> 4-Hydroxy-2-oxopentanoate. 2-Hydroxy-2,4-pentadienoate + H2O <=> 4-Hydroxy-2-oxopentanoate (R02601, EC 4.2.1.80). Catalysed by 2-keto-4-pentenoate hydratase: DOM24_01565.
8. 4-Hydroxy-2-oxopentanoate <=> Acetaldehyde. Acetaldehyde + Pyruvate <=> 4-Hydroxy-2-oxopentanoate (R00750, EC 4.1.3.39). Catalysed by 4-hydroxy-2-oxovalerate/4-hydroxy-2-oxohexanoate aldolase: dmpG (DOM24_01575).
9. Acetaldehyde <=> Acetyl-CoA. Acetaldehyde + CoA + NAD+ <=> Acetyl-CoA + NADH + H+ (R00228, EC 1.2.1.10). Catalysed by acetaldehyde/propanal dehydrogenase: DOM24_01570.

## Reaction sequence 11 (genes listed for only part of it)
1. Glycine <=> L-Serine. 5,10-Methylenetetrahydrofolate + Glycine + H2O <=> Tetrahydrofolate + L-Serine (R00945, EC 2.1.2.1). Catalysed by glycine hydroxymethyltransferase: glyA (DOM24_09005).
2. L-Serine <=> Hydroxypyruvate. Reaction R00588.
3. Hydroxypyruvate <=> D-Glycerate. D-Glycerate + NAD+ <=> Hydroxypyruvate + NADH + H+ (R01388, EC 1.1.1.29, 1.1.1.81). Catalysed by glycerate dehydrogenase: DOM24_12935; glyoxylate/hydroxypyruvate/2-ketogluconate reductase: DOM24_04815; glyoxylate/hydroxypyruvate reductase: DOM24_06655.
4. D-Glycerate <=> 2-Phospho-D-glycerate. D-Glycerate + ATP <=> 2-Phospho-D-glycerate + ADP (R08572, EC 2.7.1.165). Catalysed by glycerate 2-kinase: DOM24_01810.
5. 2-Phospho-D-glycerate <=> Phosphoenolpyruvate. 2-Phospho-D-glycerate <=> Phosphoenolpyruvate + H2O (R00658, EC 4.2.1.11). Catalysed by enolase 1/2/3: DOM24_07450.
6. Phosphoenolpyruvate <=> Oxaloacetate. Reaction R00345 (DOM24_14210), as in step 3 of reaction sequence 7.
7. Oxaloacetate <=> (S)-Malate. Reaction R00342 (DOM24_12455), as in step 8 of reaction sequence 2.
8. (S)-Malate <=> L-Malyl-CoA. Reaction R01256.
9. L-Malyl-CoA <=> Glyoxylate. Reaction R00473.
10. Glyoxylate <=> Glycine. Reaction R00588.

## Reaction sequence 12 (genes listed for only part of it)
1. L-Aspartate <=> 4-Phospho-L-aspartate. ATP + L-Aspartate <=> ADP + 4-Phospho-L-aspartate (R00480, EC 2.7.2.4). Catalysed by aspartate kinase: DOM24_04615.
2. 4-Phospho-L-aspartate <=> L-Aspartate 4-semialdehyde. L-Aspartate 4-semialdehyde + Orthophosphate + NADP+ <=> 4-Phospho-L-aspartate + NADPH + H+ (R02291, EC 1.2.1.11). Catalysed by aspartate-semialdehyde dehydrogenase: asd (DOM24_01750).
3. L-Aspartate 4-semialdehyde <=> L-2,4-Diaminobutanoate. L-Glutamate + L-Aspartate 4-semialdehyde <=> 2-Oxoglutarate + L-2,4-Diaminobutanoate (R06977, EC 2.6.1.76). Catalysed by diaminobutyrate-2-oxoglutarate transaminase: DOM24_04350.
4. L-2,4-Diaminobutanoate <=> N(gamma)-Acetyldiaminobutyrate. Reaction R06978.
5. N(gamma)-Acetyldiaminobutyrate <=> Ectoine. Reaction R06979.

## Reaction sequence 13 (genes listed for only part of it)
1. Sulfate <=> Adenylyl sulfate. ATP + Sulfate <=> Diphosphate + Adenylyl sulfate (R00529, EC 2.7.7.4). Catalysed by sulfate adenylyltransferase subunit 1: DOM24_10180; sulfate adenylyltransferase subunit 2: DOM24_10185.
2. Adenylyl sulfate <=> 3'-Phosphoadenylyl sulfate. Reaction R00509.
3. 3'-Phosphoadenylyl sulfate <=> Sulfite. Thioredoxin + 3'-Phosphoadenylyl sulfate <=> Thioredoxin disulfide + Sulfite + Adenosine 3',5'-bisphosphate (R02021, EC 1.8.4.8). Catalysed by phosphoadenosine phosphosulfate reductase: DOM24_02995.
4. Sulfite <=> Hydrogen sulfide. Hydrogen sulfide + 3 NADP+ + 3 H2O <=> Sulfite + 3 NADPH + 3 H+ (R00858, EC 1.8.1.2). Catalysed by sulfite reductase (NADPH) flavoprotein alpha-component: DOM24_02830; sulfite reductase (NADPH) hemoprotein beta-component: DOM24_02820.

## Reaction sequence 14 (genes listed for only part of it)
1. Cyclohexane-1-carboxylate <=> Cyclohexane-1-carbonyl-CoA. Cyclohexane-1-carboxylate + CoA + ATP <=> Cyclohexane-1-carbonyl-CoA + AMP + Diphosphate (R05620, EC 6.2.1.-). Catalysed by cyclohexanecarboxylate-CoA ligase: aliA (DOM24_08430).
2. Cyclohexane-1-carbonyl-CoA <=> Cyclohex-1-ene-1-carbonyl-CoA. Cyclohexane-1-carbonyl-CoA + Acceptor <=> Cyclohex-1-ene-1-carbonyl-CoA + Reduced acceptor (R05619, EC 1.3.-.-). Catalysed by cyclohexanecarboxyl-CoA dehydrogenase: aliB (DOM24_08435).
3. Cyclohex-1-ene-1-carbonyl-CoA <=> 2-Hydroxycyclohexane-1-carbonyl-CoA. Reaction R05600.
4. 2-Hydroxycyclohexane-1-carbonyl-CoA <=> 2-Oxocyclohexane-1-carbonyl-CoA. Reaction R05582.
5. 2-Oxocyclohexane-1-carbonyl-CoA <=> Pimeloyl-CoA. 2-Oxocyclohexane-1-carbonyl-CoA + H2O <=> Pimeloyl-CoA (R05592, EC 3.1.2.-). Catalysed by 2-ketocyclohexanecarboxyl-CoA hydrolase: badI (DOM24_08440).

## Reaction sequence 15 (genes listed for only part of it)
1. S,S-Dimethyl-beta-propiothetin <=> 3-(Methylthio)propanoate. Reaction R10333.
2. 3-(Methylthio)propanoate <=> 3-(Methylthio)propanoyl-CoA. ATP + 3-(Methylthio)propanoate + CoA <=> AMP + Diphosphate + 3-(Methylthio)propanoyl-CoA (R10820, EC 6.2.1.44). Catalysed by 3-(methylthio)propionyl---CoA ligase: DOM24_02505.
3. 3-(Methylthio)propanoyl-CoA <=> 3-(Methylthio)acryloyl-CoA. 3-(Methylthio)propanoyl-CoA + Acceptor <=> 3-(Methylthio)acryloyl-CoA + Reduced acceptor (R11130, EC 1.3.99.41). Catalysed by 3-(methylsulfanyl)propanoyl-CoA dehydrogenase: DOM24_12275, DOM24_12280, DOM24_12885.
4. 3-(Methylthio)acryloyl-CoA <=> Methanethiol + Acetaldehyde. Reaction R10936.

## Further reactions
* Acetyl-CoA <=> Malonyl-CoA. ATP + Acetyl-CoA + HCO3- <=> ADP + Orthophosphate + Malonyl-CoA (R00742, EC 6.4.1.2). Catalysed by acetyl-CoA carboxylase, biotin carboxylase subunit: accC (DOM24_06030); acetyl-CoA carboxylase carboxyl transferase subunit alpha: DOM24_02600; acetyl-CoA carboxylase carboxyl transferase subunit beta: DOM24_12185; acetyl-CoA carboxylase biotin carboxyl carrier protein: accB (DOM24_06035).
* 3-Hydroxypropionyl-CoA <=> Propenoyl-CoA. 3-Hydroxypropionyl-CoA <=> Propenoyl-CoA + H2O (R03045, EC 4.2.1.17). Catalysed by enoyl-CoA hydratase: DOM24_06740, DOM24_14435; 3-hydroxyacyl-CoA dehydrogenase / enoyl-CoA hydratase / 3-hydroxybutyryl-CoA epimerase: DOM24_02800; 3-hydroxyacyl-CoA dehydrogenase / enoyl-CoA hydratase / 3-hydroxybutyryl-CoA epimerase / enoyl-CoA isomerase: DOM24_01095.
* Crotonoyl-CoA <=> (S)-3-Hydroxybutanoyl-CoA. (S)-3-Hydroxybutanoyl-CoA <=> Crotonoyl-CoA + H2O (R03026, EC 4.2.1.17). Catalysed by enoyl-CoA hydratase: DOM24_06740, DOM24_14435; 3-hydroxyacyl-CoA dehydrogenase / enoyl-CoA hydratase / 3-hydroxybutyryl-CoA epimerase: DOM24_02800; 3-hydroxyacyl-CoA dehydrogenase / enoyl-CoA hydratase / 3-hydroxybutyryl-CoA epimerase / enoyl-CoA isomerase: DOM24_01095.
* (S)-3-Hydroxybutanoyl-CoA <=> Acetoacetyl-CoA. (S)-3-Hydroxybutanoyl-CoA + NAD+ <=> Acetoacetyl-CoA + NADH + H+ (R01975, EC 1.1.1.35). Catalysed by 3-hydroxyacyl-CoA dehydrogenase / enoyl-CoA hydratase / 3-hydroxybutyryl-CoA epimerase: DOM24_02800; 3-hydroxyacyl-CoA dehydrogenase / enoyl-CoA hydratase / 3-hydroxybutyryl-CoA epimerase / enoyl-CoA isomerase: DOM24_01095.
* Acetoacetyl-CoA <=> Acetyl-CoA. 2 Acetyl-CoA <=> CoA + Acetoacetyl-CoA (R00238, EC 2.3.1.16, 2.3.1.9). Catalysed by acetyl-CoA C-acetyltransferase: DOM24_02805, DOM24_07805, DOM24_10470, DOM24_11560; acetyl-CoA acyltransferase: DOM24_01090.
* 2-Hydroxymuconate semialdehyde <=> 2-Hydroxy-2,4-pentadienoate. 2-Hydroxy-2,4-pentadienoate + Formate <=> 2-Hydroxymuconate semialdehyde + H2O (R02604, EC 3.7.1.9). Catalysed by 2-hydroxymuconate-semialdehyde hydrolase: DOM24_01590.
* 2-Hydroxy-5-methyl-cis,cis-muconic semialdehyde <=> 2-Hydroxy-cis-hex-2,4-dienoate. 2-Hydroxy-5-methyl-cis,cis-muconic semialdehyde + H2O <=> Formate + 2-Hydroxy-cis-hex-2,4-dienoate (R05865, EC 3.7.1.9). Catalysed by 2-hydroxymuconate-semialdehyde hydrolase: DOM24_01590.
* 4-Hydroxy-2-oxohexanoic acid <=> Pyruvate + Propanal. Propanal + Pyruvate <=> 4-Hydroxy-2-oxohexanoic acid (R05298, EC 4.1.3.43). Catalysed by 4-hydroxy-2-oxovalerate/4-hydroxy-2-oxohexanoate aldolase: dmpG.
* Propanal <=> Propanoyl-CoA. Propanal + NAD+ + CoA <=> Propanoyl-CoA + NADH + H+ (R09097, EC 1.2.1.87). Catalysed by acetaldehyde/propanal dehydrogenase: DOM24_01570.
* Oxaloacetate + Acetyl-CoA <=> Citrate. Citrate + CoA <=> Acetyl-CoA + H2O + Oxaloacetate (R00351, EC 2.3.3.1, 2.3.3.5). Catalysed by citrate synthase: gltA (DOM24_03465); 2-methylcitrate synthase: DOM24_05645.
* Isocitrate <=> Oxalosuccinate. Isocitrate + NADP+ <=> Oxalosuccinate + NADPH + H+ (R01899, EC 1.1.1.42). Catalysed by isocitrate dehydrogenase: DOM24_04230, DOM24_04245.
* Oxalosuccinate <=> 2-Oxoglutarate. Oxalosuccinate <=> 2-Oxoglutarate + CO2 (R00268, EC 1.1.1.42). Catalysed by isocitrate dehydrogenase: DOM24_04230, DOM24_04245.
* 2-Oxoglutarate <=> L-Glutamate. L-Glutamate + NADP+ + H2O <=> 2-Oxoglutarate + Ammonia + NADPH + H+ (R00248, EC 1.4.1.13, 1.4.1.3, 1.4.1.4). Catalysed by glutamate dehydrogenase (NAD(P)+): DOM24_08740, DOM24_09810; glutamate dehydrogenase (NADP+): DOM24_10075; glutamate synthase (NADPH) large chain: DOM24_13205; glutamate synthase (NADPH) small chain: DOM24_13200.
* 5-Oxopentanoate <=> Glutarate. 5-Oxopentanoate + NAD+ + H2O <=> Glutarate + NADH + H+ (R02401, EC 1.2.1.20). Catalysed by succinate-semialdehyde dehydrogenase / glutarate-semialdehyde dehydrogenase: DOM24_00500, DOM24_08715, DOM24_08745.
* Glutaryl-CoA <=> Crotonoyl-CoA. Glutaryl-CoA + Electron-transferring flavoprotein <=> Crotonoyl-CoA + Reduced electron-transferring flavoprotein + CO2 (R02488, EC 1.3.8.6). Catalysed by glutaryl-CoA dehydrogenase: DOM24_05535.
* Acetate <=> Acetyl-CoA. ATP + Acetate + CoA <=> AMP + Diphosphate + Acetyl-CoA (R00235, EC 6.2.1.1). Catalysed by acetyl-CoA synthetase: DOM24_05090, DOM24_06750, acs (DOM24_13620).
* 10-Formyltetrahydrofolate <=> 5,10-Methenyltetrahydrofolate. 5,10-Methenyltetrahydrofolate + H2O <=> 10-Formyltetrahydrofolate + H+ (R01655, EC 3.5.4.9). Catalysed by methylenetetrahydrofolate dehydrogenase (NADP+) / methenyltetrahydrofolate cyclohydrolase: folD (DOM24_03685).
* 5,10-Methenyltetrahydrofolate <=> 5,10-Methylenetetrahydrofolate. 5,10-Methylenetetrahydrofolate + NADP+ <=> 5,10-Methenyltetrahydrofolate + NADPH (R01220, EC 1.5.1.5). Catalysed by methylenetetrahydrofolate dehydrogenase (NADP+) / methenyltetrahydrofolate cyclohydrolase: folD.
* 5,10-Methylenetetrahydrofolate <=> 5-Methyltetrahydrofolate. 5-Methyltetrahydrofolate + NAD+ <=> 5,10-Methylenetetrahydrofolate + NADH + H+ (R07168, EC 1.5.1.54). Catalysed by methylenetetrahydrofolate reductase (NADH): metF (DOM24_04195).
* (2R)-3-Sulfolactate <=> 3-Sulfopyruvate. (2R)-3-Sulfolactate + NAD+ <=> 3-Sulfopyruvate + NADH + H+ (R07136, EC 1.1.1.37). Catalysed by malate dehydrogenase: DOM24_12455.
* 5-Carboxymethyl-2-hydroxymuconate <=> 5-Carboxy-2-oxohept-3-enedioate (R04379, EC 5.3.3.10). Catalysed by 5-carboxymethyl-2-hydroxymuconate isomerase: DOM24_07870.
* 3-Oxopropanoate <=> Acetyl-CoA. 3-Oxopropanoate + CoA + NAD+ <=> Acetyl-CoA + CO2 + NADH + H+ (R00705, EC 1.2.1.18, 1.2.1.27). Catalysed by malonate-semialdehyde dehydrogenase (acetylating) / methylmalonate-semialdehyde dehydrogenase: mmsA (DOM24_06760).
* 3-Oxopropanoate <=> Acetyl-CoA. 3-Oxopropanoate + CoA + NADP+ <=> Acetyl-CoA + CO2 + NADPH + H+ (R00706, EC 1.2.1.18). Catalysed by malonate-semialdehyde dehydrogenase (acetylating) / methylmalonate-semialdehyde dehydrogenase: mmsA.
* (S)-Malate <=> Pyruvate + CO2. (S)-Malate + NADP+ <=> Pyruvate + CO2 + NADPH + H+ (R00216, EC 1.1.1.40). Catalysed by malate dehydrogenase (oxaloacetate-decarboxylating)(NADP+): DOM24_04185.
* Nitrite <=> Ammonia. Ammonia + 3 NAD+ + 2 H2O <=> Nitrite + 3 NADH + 3 H+ (R00787, EC 1.7.1.15, 1.7.1.4). Catalysed by nitrite reductase (NADH) large subunit: DOM24_06880; nitrite reductase [NAD(P)H] large subunit: nirD (DOM24_06875).
* Nitrite <=> Ammonia. Ammonia + 3 NADP+ + 2 H2O <=> Nitrite + 3 NADPH + 3 H+ (R00789, EC 1.7.1.4). Catalysed by nitrite reductase [NAD(P)H] large subunit: nirD.
* Anthranilate <=> Catechol. Anthranilate + Oxygen + NADH + H+ <=> Catechol + Ammonia + CO2 + NAD+ (R00823, EC 1.14.12.1). Catalysed by anthranilate 1,2-dioxygenase (deaminating, decarboxylating) large subunit: antA (DOM24_08235); anthranilate 1,2-dioxygenase (deaminating, decarboxylating) small subunit: antB (DOM24_08240).
* Anthranilate <=> Catechol. Anthranilate + Oxygen + NADPH + H+ <=> Catechol + Ammonia + CO2 + NADP+ (R00825, EC 1.14.12.1). Catalysed by anthranilate 1,2-dioxygenase (deaminating, decarboxylating) large subunit: antA; anthranilate 1,2-dioxygenase (deaminating, decarboxylating) small subunit: antB.
* Acetaldehyde <=> Acetate. Acetaldehyde + NADP+ + H2O <=> Acetate + NADPH + H+ (R00711, EC 1.2.1.-). Catalysed by aldehyde dehydrogenase: DOM24_07895.

This pathway is Microbial metabolism in diverse environments - Acinetobacter radioresistens.
KEGG pathway arj01120
Class: Pathway map
